Pathway: Lysine degradation - Novosphingobium sp. BL-52-GroH
KEGG pathway novb00310
Organism: Novosphingobium sp. BL-52-GroH (Prokaryotes > Bacteria > Alphaproteobacteria > Novosphingobium)
The steps and any description are KEGG's general ones. This genome's genes are matched to them by orthology.
Only part of this genome's gene assignments is listed here.
Class: Metabolism > Amino acid metabolism

Reactions
Acetoacetyl-CoA => Acetyl-CoA. 2 Acetyl-CoA <=> CoA + Acetoacetyl-CoA (R00238, EC 2.3.1.9). Catalysed by acetyl-CoA C-acetyltransferase: ACFFDA_04685, bktB (ACFFDA_05485).
[Dihydrolipoyllysine-residue succinyltransferase] S-glutaryldihydrolipoyllysine => Glutaryl-CoA. Glutaryl-CoA + Enzyme N6-(dihydrolipoyl)lysine <=> CoA + [Dihydrolipoyllysine-residue succinyltransferase] S-glutaryldihydrolipoyllysine (R02571, EC 2.3.1.61). Catalysed by 2-oxoglutarate dehydrogenase E2 component (dihydrolipoamide succinyltransferase): odhB (ACFFDA_18480).
4-Trimethylammoniobutanal => 4-Trimethylammoniobutanoate. 4-Trimethylammoniobutanal + NAD+ + H2O <=> 4-Trimethylammoniobutanoate + NADH + H+ (R03283, EC 1.2.1.3). Catalysed by aldehyde dehydrogenase (NAD+): ACFFDA_08310, ACFFDA_13145, ACFFDA_24150.
